1359159.3 (emmamglass/PATHGENN): Pantothenate and CoA biosynthesis
Organism: Anaplasma phagocytophilum str. HGE2
8 reactions and 7 genes.
The model file names no subsystems; reactions are grouped by the subsystem or pathway that their identifiers have in BiGG, VMH, KEGG or MetaCyc, so a group may be only a fragment of its pathway.
Gene identifiers with a prefix, such as aph:APH_0646, appear to be sequence matches in KEGG and can belong to other species.

1. CoA:apo-[acyl-carrier-protein] pantetheinephosphotransferase, EC 2.7.8.-, 2.7.8.7
   apo-ACP + CoA <=> ACP + Adenosine 3-5-bisphosphate  (cytosol)
   Genes: aph:APH_0646

2. ATP:pantothenate 4'-phosphotransferase, EC 2.7.1.33, 2.7.1.34
   Pantetheine + ATP <=> Phosphopantetheine + ADP + H+  (cytosol)
   Genes: apd:YYY_04675

3. Pantetheine-Phosphate Adenylyltransferase, EC 2.7.7.3
   Phosphopantetheine + ATP => Dephospho-CoA + PPi  (cytosol)
   Genes: apy:YYU_03095 or aph:APH_0650

4. Dephospho-Coa Kinase, EC 2.7.1.24
   ATP + Dephospho-CoA => ADP + CoA + H+  (cytosol)
   Genes: aph:APH_0780

5. ATP:pantothenate 4'-phosphotransferase, EC 2.7.1.33
   PAN + ATP <=> ADP + H+ + 4-phosphopantothenate  (cytosol)
   Genes: apd:YYY_04675

6. (R)-4'-Phosphopantothenate:L-Cysteine Ligase, EC 6.3.2.5
   4-phosphopantothenate + CTP + L-Cysteine => PPi + CMP + 2 H+ + (R)-4'-Phosphopantothenoyl-L-cysteine  (cytosol)
   Genes: aph:APH_0246

7. N-[(R)-4'-Phosphopantothenoyl]-L-cysteine carboxy-lyase, EC 4.1.1.36
   (R)-4'-Phosphopantothenoyl-L-cysteine + H+ => CO2 + Phosphopantetheine  (cytosol)
   Genes: apd:YYY_06075

8. ATP:pantothenate 4'-phosphotransferase, EC 2.7.1.33
   N-Pantothenoylcysteine + ATP <=> ADP + H+ + (R)-4'-Phosphopantothenoyl-L-cysteine  (cytosol)
   Genes: apd:YYY_04675